One subsystem of output (mishakula-group/BioEMMA_article), a genome-scale metabolic model of an organism or community that the file does not name: 3 reactions and 8 genes.

1. 3-oxoadipate:NAD+ oxidoreductase, EC 1.3.1.32
   H+ + NADH + Maleylacetate → NAD + 3-Oxoadipate  (cytosol)
   Genes: GJPNBCKF_00715 or GJPNBCKF_02933 or GJPNBCKF_03039 or GJPNBCKF_03333 or GJPNBCKF_03409 or GJPNBCKF_03979 or GJPNBCKF_04011 or GJPNBCKF_04182

2. 3-oxoadipate:NADP+ oxidoreductase, EC 1.3.1.32
   H+ + NADPH + Maleylacetate → NADP + 3-Oxoadipate  (cytosol)
   Genes: GJPNBCKF_00715 or GJPNBCKF_02933 or GJPNBCKF_03039 or GJPNBCKF_03333 or GJPNBCKF_03409 or GJPNBCKF_03979 or GJPNBCKF_04011 or GJPNBCKF_04182

3. maleylacetate reductase, EC 1.3.1.32
   H+ + NADH + 5-Methylmaleylacetate → NAD + 2-Methyl-3-oxoadipate  (cytosol)
   Genes: GJPNBCKF_00715 or GJPNBCKF_02933 or GJPNBCKF_03039 or GJPNBCKF_03333 or GJPNBCKF_03409 or GJPNBCKF_03979 or GJPNBCKF_04011 or GJPNBCKF_04182

Genes: GJPNBCKF_00715, GJPNBCKF_02933, GJPNBCKF_03039, GJPNBCKF_03333, GJPNBCKF_03409, GJPNBCKF_03979, GJPNBCKF_04011, GJPNBCKF_04182

Subsystem: gamma-resorcylate degradation I